# Biosynthesis of amino acids - Candidatus Saccharimonas aalborgensis
KEGG pathway saal01230
Organism: Candidatus Saccharimonas aalborgensis (Prokaryotes > Bacteria > Bacteria incertae sedis > Saccharimonas)
The steps and any description are KEGG's general ones. This genome's genes are matched to them by orthology.
Class: Pathway map

Glycolysis, core module involving three-carbon compounds (module M00002, partly present):
1. Glycerone phosphate <=> D-Glyceraldehyde 3-phosphate. D-Glyceraldehyde 3-phosphate <=> Glycerone phosphate (R01015, EC 5.3.1.1). Catalysed by triosephosphate isomerase (TIM): tpiA (L336_0274).
2. D-Glyceraldehyde 3-phosphate <=> 3-Phospho-D-glyceroyl phosphate. D-Glyceraldehyde 3-phosphate + Orthophosphate + NAD+ <=> 3-Phospho-D-glyceroyl phosphate + NADH + H+ (R01061, EC 1.2.1.12). Catalysed by glyceraldehyde 3-phosphate dehydrogenase (phosphorylating): gap (L336_0093).
3. 3-Phospho-D-glyceroyl phosphate <=> 3-Phospho-D-glycerate. ATP + 3-Phospho-D-glycerate <=> ADP + 3-Phospho-D-glyceroyl phosphate (R01512, EC 2.7.2.3). Catalysed by phosphoglycerate kinase: pgk (L336_0275).
4. 3-Phospho-D-glycerate <=> 2-Phospho-D-glycerate. Reaction R01518. No gene is listed for this step.
5. 2-Phospho-D-glycerate <=> Phosphoenolpyruvate. Reaction R00658. No gene is listed for this step.
6. Phosphoenolpyruvate => Pyruvate. ATP + Pyruvate <=> ADP + Phosphoenolpyruvate (R00200, EC 2.7.1.40). Catalysed by pyruvate kinase: pyk (L336_0276).

Pentose phosphate pathway, non-oxidative phase, fructose-6P => ribose-5P (module M00007, partly present):
1. D-Fructose 6-phosphate + D-Glyceraldehyde 3-phosphate <=> D-Erythrose 4-phosphate + D-Xylulose 5-phosphate (R01067, EC 2.2.1.1). Catalysed by transketolase: tktA (L336_0087), tktB (L336_0089).
2. D-Erythrose 4-phosphate + D-Fructose 6-phosphate <=> Sedoheptulose 7-phosphate + D-Glyceraldehyde 3-phosphate. Reaction R08575. No gene is listed for this step.
3. Sedoheptulose 7-phosphate + D-Glyceraldehyde 3-phosphate <=> D-Ribose 5-phosphate + D-Xylulose 5-phosphate (R01641, EC 2.2.1.1). Catalysed by transketolase: tktA, tktB.
4. D-Xylulose 5-phosphate <=> D-Ribulose 5-phosphate. D-Ribulose 5-phosphate <=> D-Xylulose 5-phosphate (R01529, EC 5.1.3.1). Catalysed by ribulose-phosphate 3-epimerase: rpe (L336_0090).
5. D-Ribulose 5-phosphate <=> D-Ribose 5-phosphate. D-Ribose 5-phosphate <=> D-Ribulose 5-phosphate (R01056, EC 5.3.1.6). Catalysed by ribose 5-phosphate isomerase B: rpiB (L336_0091).

Arginine biosynthesis, ornithine => arginine (module M00844, partly present):
1. Carbamoyl phosphate + L-Ornithine => L-Citrulline. Reaction R01398. No gene is listed for this step.
2. L-Citrulline + L-Aspartate => N-(L-Arginino)succinate. ATP + L-Citrulline + L-Aspartate <=> AMP + Diphosphate + N-(L-Arginino)succinate (R01954, EC 6.3.4.5). Catalysed by argininosuccinate synthase: argG (L336_0582).
3. N-(L-Arginino)succinate => L-Arginine + Fumarate. N-(L-Arginino)succinate <=> Fumarate + L-Arginine (R01086, EC 4.3.2.1). Catalysed by argininosuccinate lyase: argH (L336_0581).

Further reactions:
  meso-2,6-Diaminoheptanedioate => L-Lysine. meso-2,6-Diaminoheptanedioate <=> L-Lysine + CO2 (R00451, EC 4.1.1.20). Catalysed by diaminopimelate decarboxylase: L336_0644.
  N-Acetyl-L-citrulline => L-Citrulline. N-Acetyl-L-citrulline + H2O <=> Acetate + L-Citrulline (R09107, EC 3.5.1.16). Catalysed by acetylornithine deacetylase: argE (L336_0585).
  L-Methionine => S-Adenosyl-L-methionine. Orthophosphate + Diphosphate + S-Adenosyl-L-methionine <=> ATP + L-Methionine + H2O (R00177, EC 2.5.1.6). Catalysed by S-adenosylmethionine synthetase: metK (L336_0802).
  N-(5-Phospho-D-ribosyl)anthranilate <=> 1-(2-Carboxyphenylamino)-1-deoxy-D-ribulose 5-phosphate (R03509, EC 5.3.1.24). Catalysed by phosphoribosylanthranilate isomerase: L336_0462.
  N-Acetylornithine => L-Ornithine. N-Acetylornithine + H2O <=> Acetate + L-Ornithine (R00669, EC 3.5.1.16). Catalysed by acetylornithine deacetylase: argE.
  D-Fructose 1,6-bisphosphate <=> D-Glyceraldehyde 3-phosphate. D-Fructose 1,6-bisphosphate <=> Glycerone phosphate + D-Glyceraldehyde 3-phosphate (R01068, EC 4.1.2.13). Catalysed by fructose-bisphosphate aldolase, class II: fba (L336_0085).
  L-Glutamate => L-Glutamyl 5-phosphate. ATP + L-Glutamate <=> ADP + L-Glutamyl 5-phosphate (R00239, EC 2.7.2.11). Catalysed by glutamate 5-kinase: proB (L336_0752).
  Prephenate => Phenylpyruvate. Prephenate <=> Phenylpyruvate + H2O + CO2 (R01373, EC 4.2.1.51). Catalysed by prephenate dehydratase: L336_0639.
  L-Arogenate => L-Phenylalanine. L-Arogenate <=> L-Phenylalanine + H2O + CO2 (R00691, EC 4.2.1.51). Catalysed by prephenate dehydratase: L336_0639.
  Glycine <=> L-Serine. 5,10-Methylenetetrahydrofolate + Glycine + H2O <=> Tetrahydrofolate + L-Serine (R00945, EC 2.1.2.1). Catalysed by glycine hydroxymethyltransferase: glyA (L336_0302).
